One subsystem of Gut microbiome atlas model msp_0785, a genome-scale metabolic model of Collinsella tanakaei (metagenomic species pangenome msp_0785): 3 reactions.
The model file names no subsystems; reactions are grouped by the subsystem or pathway that their identifiers have in BiGG, VMH, KEGG or MetaCyc, so a group may be only a fragment of its pathway.

reaction | equation | compartment | EC | gene rule | PMID
rxn07680 | NADH + H+ + 3-Oxo-OPC8-CoA => NAD + 3-Hydroxy-OPC8-CoA | cytosol | 1.1.1.35, 1.1.1.211 | - | -
rxn07684 | NADH + H+ + 3-Oxo-OPC6-CoA => NAD + 3-Hydroxy-OPC6-CoA | cytosol | 1.1.1.35, 1.1.1.211 | - | -
rxn07688 | NADH + H+ + 3-Oxo-OPC4-CoA => NAD + 3-Hydroxy-OPC4-CoA | cytosol | 1.1.1.35, 1.1.1.211 | - | -

Subsystem: alpha-Linolenic acid metabolism